Cardiolipin Biosynthesis CL(18:1(11Z)/18:1(9Z)/22:5(4Z,7Z,10Z,13Z,16Z)/18:1(9Z)) (SMP0028646, PW029523)

Organism: Homo sapiens
Category: Metabolite Pathway / Metabolic

Summary
Cardiolipin (CL) is an important component of the inner mitochondrial membrane where it constitutes about 20% of the total lipid composition. It is essential for the optimal function of numerous enzymes that are involved in mitochondrial energy metabolism. (Wikipedia) Cardiolipin biosynthesis occurs mainly in the mitochondria, but there also exists an alternative synthesis route for CDP-diacylglycerol that takes place in the endoplasmic reticulum. This second route may supplement this pathway. All membrane-localized enzymes are coloured dark green in the image. First, dihydroxyacetone phosphate (or glycerone phosphate) from glycolysis is used by the cytosolic enzyme glycerol-3-phosphate dehydrogenase [NAD(+)] to synthesize sn-glycerol 3-phosphate. Second, the mitochondrial outer membrane enzyme glycerol-3-phosphate acyltransferase esterifies an acyl-group to the sn-1 position of sn-glycerol 3-phosphate to form 1-acyl-sn-glycerol 3-phosphate (lysophosphatidic acid or LPA). Third, the enzyme 1-acyl-sn-glycerol-3-phosphate acyltransferase converts LPA into phosphatidic acid (PA or 1,2-diacyl-sn-glycerol 3-phosphate) by esterifying an acyl-group to the sn-2 position of the glycerol backbone. PA is then transferred to the inner mitochondrial membrane to continue cardiolipin synthesis. Fourth, magnesium-dependent phosphatidate cytidylyltransferase catalyzes the conversion of PA into CDP-diacylglycerol. Fifth, CDP-diacylglycerol--glycerol-3-phosphate 3-phosphatidyltransferase synthesizes phosphatidylglycerophosphate (PGP). Sixth, phosphatidylglycerophosphatase and protein-tyrosine phosphatase dephosphorylates PGP to form phosphatidylglycerol (PG). Last, cardiolipin synthase catalyzes the synthesis of cardiolipin by transferring a phosphatidyl group from a second CDP-diacylglycerol to PG. It requires a divalent metal cation cofactor.

Steps
1. NADH + Dihydroxyacetone phosphate + Hydrogen Ion => NAD + Glycerol 3-phosphate; catalyst: Glycerol-3-phosphate dehydrogenase [NAD(+)], cytoplasmic (GPD1)
2. Glycerol 3-phosphate + cis-Vaccenoyl-CoA => Coenzyme A + LPA(18:1(11Z)/0:0); catalyst: Glycerol-3-phosphate acyltransferase 1, mitochondrial (GPAM)
3. Oleoyl-CoA + LPA(18:1(11Z)/0:0) => Coenzyme A + PA(18:1(11Z)/18:1(9Z)); catalyst: 1-acyl-sn-glycerol-3-phosphate acyltransferase epsilon (AGPAT5)
4. Cytidine triphosphate + PA(18:1(11Z)/18:1(9Z)) => CDP-DG(18:1(11Z)/18:1(9Z)) + Pyrophosphate; catalyst: Phosphatidate cytidylyltransferase 2 (CDS2); EC 2.7.7.41
5. CDP-DG(18:1(11Z)/18:1(9Z)) + Glycerol 3-phosphate => Cytidine monophosphate + PGP(18:1(11Z)/18:1(9Z)); catalyst: CDP-diacylglycerol--glycerol-3-phosphate 3-phosphatidyltransferase, mitochondrial (PGS1); EC 2.7.8.5
6. PGP(18:1(11Z)/18:1(9Z)) + Water => PG(18:1(11Z)/18:1(9Z)) + Phosphate; catalyst: Phosphatidylglycerophosphatase and protein-tyrosine phosphatase 1 (PTPMT1)
7. CDP-DG(22:5(4Z,7Z,10Z,13Z,16Z)/18:1(9Z)) + PG(18:1(11Z)/18:1(9Z)) => Cytidine monophosphate + CL(18:1(11Z)/18:1(9Z)/22:5(4Z,7Z,10Z,13Z,16Z)/18:1(9Z)); catalyst: Cardiolipin synthase (CRLS1)

Linked pathways
Glycolysis via Dihydroxyacetone phosphate

Proteins
Phosphatidate cytidylyltransferase 2 (CDS2, O95674); Cardiolipin synthase (CRLS1, Q9UJA2); CDP-diacylglycerol--glycerol-3-phosphate 3-phosphatidyltransferase, mitochondrial (PGS1, Q32NB8); Glycerol-3-phosphate acyltransferase 1, mitochondrial (GPAM, Q9HCL2); Glycerol-3-phosphate dehydrogenase [NAD(+)], cytoplasmic (GPD1, P21695); Phosphatidylglycerophosphatase and protein-tyrosine phosphatase 1 (PTPMT1, Q8WUK0); 1-acyl-sn-glycerol-3-phosphate acyltransferase epsilon (AGPAT5, Q9NUQ2)

Metabolites
CDP-DG(18:1(11Z)/18:1(9Z)); CDP-DG(22:5(4Z,7Z,10Z,13Z,16Z)/18:1(9Z)); CL(18:1(11Z)/18:1(9Z)/22:5(4Z,7Z,10Z,13Z,16Z)/18:1(9Z)); Coenzyme A; Cytidine monophosphate; Cytidine triphosphate; Dihydroxyacetone phosphate; Glycerol 3-phosphate; Hydrogen Ion; LPA(18:1(11Z)/0:0); NAD; NADH; Oleoyl-CoA; PA(18:1(11Z)/18:1(9Z)); PG(18:1(11Z)/18:1(9Z)); PGP(18:1(11Z)/18:1(9Z)); Phosphate; Pyrophosphate; Water; cis-Vaccenoyl-CoA

References
PMID 16678169, PMID 21173190, PMID 22409430, PMID 18238778, PMID 16460752, PMID 24549054, PMID 7772607, PMID 14702039, PMID 17974005